# Phosphatidylcholine Biosynthesis PC(14:1(11Z)/16:0) (SMP0002564, PW002834)

Organism: Saccharomyces cerevisiae
Category: Metabolite Pathway / Metabolic

## Description
Phosphatidyl ethanolamine reacts with S-adenosylmethionine through a phosphatdylethanolamine N-methyltransferase resulting in the release of hydrogen ion and S-adenosylhomocysteine an a PE-NMe. The PE-NMe reacts with S'-adenosylmethionine through a phosphotidyl-N-methylethanolamine N-methyltransferase resulting in the release of hydrogen ion, s-adenosylhomocysteine and PE-NMe2. The PE-NMe2 reacts with s-adenosylmethionine through a phosphotidyl-N-methylethanolamine N-methyltransferase resuilting in the release of hydrogen ion, s-adenosylhomocysteine and PC

## Steps
1. PE(14:1(11Z)/16:0) + S-Adenosylmethionine => S-Adenosylhomocysteine + Hydrogen Ion + PE-NMe(14:1(11Z)/16:0); enzyme: Phosphatidylethanolamine N-methyltransferase (CHO2); EC 2.1.1.17
2. PE-NMe(14:1(11Z)/16:0) + S-Adenosylmethionine => S-Adenosylhomocysteine + PE-NMe2(14:1(11Z)/16:0) + Hydrogen Ion; enzyme: Phosphatidyl-N-methylethanolamine N-methyltransferase (OPI3); EC 2.1.1.17,2.1.1.71
3. PE-NMe2(14:1(11Z)/16:0) + S-Adenosylmethionine => S-Adenosylhomocysteine + Hydrogen Ion + PC(14:1(11Z)/16:0); enzyme: Phosphatidyl-N-methylethanolamine N-methyltransferase (OPI3)

## Proteins
Phosphatidyl-N-methylethanolamine N-methyltransferase (OPI3, P05375); Phosphatidylethanolamine N-methyltransferase (CHO2, P05374)

## Metabolites
Hydrogen Ion; PC(14:1(11Z)/16:0); PE(14:1(11Z)/16:0); PE-NMe(14:1(11Z)/16:0); PE-NMe2(14:1(11Z)/16:0); S-Adenosylhomocysteine; S-Adenosylmethionine

## References
PMID 20656373, PMID 11115895, PMID 16246068, PMID 8585325, PMID 2445736, PMID 9169869, PMID 8840504, PMID 8641269